SRR9206270.asm1 (Gibbons-Lab/2021_microbiome_course_data): Lipids
Organism: an organism or community that the file does not name
4 reactions and 6 genes.
The model file names no subsystems; reactions are grouped by the subsystem or pathway that their identifiers have in BiGG, VMH, KEGG or MetaCyc, so a group may be only a fragment of its pathway.

1. Acyl CoA dehydrogenase  decanoyl CoA (ACOAD4_1), EC 1.3.99.3
   Decanoyl CoA + Nicotinamide adenine dinucleotide <=> Trans-Dec-2-enoyl-CoA + H+ + Nicotinamide adenine dinucleotide - reduced  (cytosol)
   Genes: k141_19_57

2. Acyl CoA dehydrogenase  dodecanoyl CoA (ACOAD5_1)
   Dodecanoyl CoA n C120CoA + Nicotinamide adenine dinucleotide <=> H+ + Nicotinamide adenine dinucleotide - reduced + Trans Dodec 2 enoyl CoA  (cytosol)
   Genes: k141_19_57

3. Acyl-CoA dehydrogenase (hexadecanoyl-CoA) (ACOAD7)
   Nicotinamide adenine dinucleotide + Palmitoyl-CoA (n-C16:0CoA) <=> H+ + Trans-Hexadec-2-enoyl-CoA + Nicotinamide adenine dinucleotide - reduced  (cytosol)
   Genes: k141_19_57

4. B-ketoacyl synthetase (n-C14:0) (KAS2), EC 2.3.1.41
   Acetyl-CoA + 17 H+ + 6 Malonyl CoA + 12 Nicotinamide adenine dinucleotide phosphate - reduced => 6 CO2 + 7 Coenzyme A + 5 H2O + 12 Nicotinamide adenine dinucleotide phosphate + Tetradecanoate (n-C14:0)  (cytosol)
   Genes: (k141_120_60 and k141_14_93 and k141_50_118 and k141_66_108) or (k141_112_133 and k141_120_60 and k141_14_93 and k141_50_118 and k141_66_108)